One subsystem of SRR9275472.asm1 (Gibbons-Lab/2021_microbiome_course_data), a genome-scale metabolic model of an organism or community that the file does not name: 13 reactions and 13 genes.
The model file names no subsystems; reactions are grouped by the subsystem or pathway that their identifiers have in BiGG, VMH, KEGG or MetaCyc, so a group may be only a fragment of its pathway.

1. 3-sulfino-alanine transaminase (irreversible), EC 2.6.1.1
   3-Sulfino-L-alanine + 2-Oxoglutarate + H+ <=> 3-Sulfinopyruvate + L-Glutamate  (cytosol)
   Genes: k141_5_43
   MetaNetX MNXR94980

2. Alanyl aminopeptidase (cys-gly), EC 3.4.11.1, 3.4.11.2, 3.4.11.23, 3.4.13.-, 3.4.13.18
   Cys Gly + H2O => L-Cysteine + Glycine  (cytosol)
   Genes: k141_50_71 or k141_50_98 or k141_96_17
   Rhea 28783, 28784; KEGG R00899; MetaNetX MNXR95828

3. Cysteine Desulfhydrase, EC 4.4.1.1, 4.4.1.28, 4.4.1.8
   L-Cysteine + H2O => Hydrogen sulfide + Ammonium + Pyruvate  (cytosol)
   Genes: k141_42_36 or k141_5_23 or k141_62_25 or k141_69_20
   Rhea 24931, 24932; KEGG R00782; MetaNetX MNXR96994

4. Cysteine synthase, EC 2.5.1.47, 2.5.1.65
   O-Acetyl-L-serine + Hydrogen sulfide => Acetate + L-Cysteine + H+  (cytosol)
   Genes: k141_69_19 or k141_74_32
   Rhea 14829, 14830; KEGG R00897; MetaNetX MNXR97007

5. Cysteine desulfurase
   L-Cysteine <=> L-Alanine + Sulfur  (cytosol)
   Genes: k141_50_71
   MetaNetX MNXR138195

6. Cysteine transaminase, EC 2.6.1.1, 2.6.1.3
   2-Oxoglutarate + L-Cysteine => L-Glutamate + Mercaptopyruvate  (cytosol)
   Genes: k141_37_22 or k141_5_43
   Rhea 17441, 17442; KEGG R00895, R00896; MetaNetX MNXR96990

7. Cysteine synthase, EC 2.5.1.47, 2.5.1.65
   O-Acetyl-L-serine + Hydrogen sulfide => Acetate + L-Cysteine + H+  (cytosol)
   Genes: k141_69_19
   Rhea 14829, 14830; KEGG R00897; MetaNetX MNXR97007

8. ASPA2
   3-Sulfino-L-alanine + 2-Oxoglutarate + H+ => 3-Sulfinopyruvate + L-Glutamate  (cytosol)
   Genes: k141_5_43

9. Phosphoadenylyl-sulfate reductase (thioredoxin), EC 1.8.4.8
   3'-Phosphoadenylyl sulfate + Reduced thioredoxin => 2 H+ + Adenosine 3',5'-bisphosphate + Sulfite + Oxidized thioredoxin  (cytosol)
   Genes: k141_28_4
   KEGG R02021; MetaNetX MNXR102376

10. Serine O-acetyltransferase, EC 2.3.1.30
   Acetyl-CoA + L-Serine <=> O-Acetyl-L-serine + CoA  (cytosol)
   Genes: k141_37_59
   Rhea 24560, 24561; KEGG R00586; MetaNetX MNXR104275

11. Cysteine synthase  Thiosulfate, EC 2.5.1.47, 2.5.1.49, 4.2.99.8
   O-Acetyl-L-serine + Reduced thioredoxin + Thiosulfate => Acetate + L-Cysteine + H+ + Sulfite + Oxidized thioredoxin  (cytosol)
   Genes: k141_69_19 or k141_74_32
   KEGG R04859; MetaNetX MNXR95636

12. O-acetyl-L-serine sulfhydrylase, EC 2.5.1.47
   O-Acetyl-L-serine + Thiosulfate => Acetate + S-Sulfo-L-cysteine  (cytosol)
   Genes: k141_42_36 or k141_69_19
   Rhea 30891, 30892; KEGG R03132; MetaNetX MNXR95415

13. S-sulfo-L-cysteine sulfite lyase
   2 Reduced glutathione + S-Sulfo-L-cysteine => L-Cysteine + Oxidized glutathione + H+ + Sulfite  (cytosol)
   MetaNetX MNXR104299

Genes: k141_5_43, k141_69_19, k141_74_32, k141_50_71, k141_50_98, k141_96_17, k141_42_36, k141_5_23, k141_62_25, k141_69_20, k141_37_22, k141_28_4, k141_37_59

Subsystem: Cysteine Metabolism